A KEGG organism pathway
Organism: Blattabacterium sp. (Nauphoeta cinerea) (Prokaryotes > Bacteria > Bacteroidota > Blattabacterium)
Projected from a reference pathway through KEGG orthologs, so not all of it need apply to this organism.

Reactions
- Nicotinate D-ribonucleotide <=> Deamino-NAD+. ATP + Nicotinate D-ribonucleotide <=> Diphosphate + Deamino-NAD+ (R03005, EC 2.7.7.18). Catalysed by nicotinate-nucleotide adenylyltransferase: K645_1516.
- Deamino-NAD+ => NAD+. ATP + Deamino-NAD+ + Ammonia <=> AMP + Diphosphate + NAD+ (R00189, EC 6.3.1.5). Catalysed by NAD+ synthase: K645_2696.
- Succinate semialdehyde => Succinate. Succinate semialdehyde + NAD+ + H2O <=> Succinate + NADH + H+ (R00713, EC 1.2.1.16). Catalysed by succinate-semialdehyde dehydrogenase / glutarate-semialdehyde dehydrogenase: K645_581.
- Succinate semialdehyde => Succinate. Succinate semialdehyde + NADP+ + H2O <=> Succinate + NADPH + H+ (R00714, EC 1.2.1.16, 1.2.1.79). Catalysed by succinate-semialdehyde dehydrogenase / glutarate-semialdehyde dehydrogenase: K645_581.
- Nicotinate D-ribonucleotide <=> Nicotinate. Nicotinate D-ribonucleotide + Diphosphate + ADP + Orthophosphate <=> Nicotinate + 5-Phospho-alpha-D-ribose 1-diphosphate + ATP + H2O + H+ (R01724, EC 6.3.4.21). Catalysed by nicotinate phosphoribosyltransferase: K645_996.
- Nicotinate D-ribonucleotide => Nicotinate D-ribonucleoside. Nicotinate D-ribonucleotide + H2O <=> Nicotinate D-ribonucleoside + Orthophosphate (R03346, EC 3.1.3.5). Catalysed by 5'/3'-nucleotidase: K645_2316.
- Nicotinate D-ribonucleoside <=> Nicotinate. Nicotinate D-ribonucleoside + Orthophosphate <=> Nicotinate + alpha-D-Ribose 1-phosphate + H+ (R02295, EC 2.4.2.1). Catalysed by purine-nucleoside phosphorylase: K645_1751.
- Nicotinamide D-ribonucleotide <=> NAD+. ATP + Nicotinamide D-ribonucleotide <=> Diphosphate + NAD+ (R00137, EC 2.7.7.18). Catalysed by nicotinate-nucleotide adenylyltransferase: K645_1516.
- NAD+ => NADP+. ATP + NAD+ <=> ADP + NADP+ (R00104, EC 2.7.1.23). Catalysed by NAD+ kinase: K645_436.
- Nicotinamide D-ribonucleotide => Nicotinamide-beta-riboside. Nicotinamide D-ribonucleotide + H2O <=> Nicotinamide-beta-riboside + Orthophosphate (R02323, EC 3.1.3.5). Catalysed by 5'/3'-nucleotidase: K645_2316.
- Nicotinamide-beta-riboside <=> Nicotinamide. Nicotinamide-beta-riboside + Orthophosphate <=> Nicotinamide + alpha-D-Ribose 1-phosphate (R02294, EC 2.4.2.1). Catalysed by purine-nucleoside phosphorylase: K645_1751.

Name of this pathway: Nicotinate and nicotinamide metabolism - Blattabacterium sp. (Nauphoeta cinerea)
KEGG pathway blu00760
Class: Metabolism > Metabolism of cofactors and vitamins
